One subsystem of Psychrobacter_cryohalolentis_S28_bc23_testmultiplegenomes (TheMEMOLab/SalmonMicrobialGenomeAtlas_SMGA), a genome-scale metabolic model of Psychrobacter cryohalolentis: 5 reactions and 5 genes.
The model file names no subsystems; reactions are grouped by the subsystem or pathway that their identifiers have in BiGG, VMH, KEGG or MetaCyc, so a group may be only a fragment of its pathway.

reaction | equation | compartment | EC | gene rule | PMID
biotin CoA ligase AMP forming | ATP + Biotin => Diphosphate + Biotinyl 5 AMP | cytosol | 6.2.1.11, 6.3.4.10, 6.3.4.11 | Psychrobacter_cryohalolentis_S28_bc23__testmultiplegenomes.RAST.CDS.380 | -
Biotinyl 5 AMP apo carboxylase ligase AMP forming | Biotinyl 5 AMP + Apocarboxylase (Lys residue) <=> H+ + AMP + Holocarboxylase (biotin covalent bound to Lys residue of apoC) | cytosol | 6.3.4.10, 6.3.4.11, 6.3.4.15 | Psychrobacter_cryohalolentis_S28_bc23__testmultiplegenomes.RAST.CDS.380 | -
6 Carboxyhexanoyl CoA L alanine C carboxyhexanoyltransferase decarboxylating | H+ + L-Alanine + Pimeloyl-CoA => CO2 + CoA + 8-Amino-7-oxononanoate | cytosol | 2.3.1.47 | Psychrobacter_cryohalolentis_S28_bc23__testmultiplegenomes.RAST.CDS.2624 or Psychrobacter_cryohalolentis_S28_bc23__testmultiplegenomes.RAST.CDS.2623 | -
S Adenosyl L methionine 8 amino 7 oxononanoate aminotransferase | S-Adenosyl-L-methionine + 8-Amino-7-oxononanoate <=> S-Adenosyl-4-methylthio-2-oxobutanoate + 7,8-Diaminononanoate | cytosol | 2.6.1.62 | Psychrobacter_cryohalolentis_S28_bc23__testmultiplegenomes.RAST.CDS.396 | -
7 8 Diaminononanoate carbon dioxide cyclo ligase | ATP + CO2 + 7,8-Diaminononanoate => 3 H+ + ADP + Phosphate + Dethiobiotin | cytosol | 6.3.3.3 | Psychrobacter_cryohalolentis_S28_bc23__testmultiplegenomes.RAST.CDS.397 | -

Genes: Psychrobacter_cryohalolentis_S28_bc23__testmultiplegenomes.RAST.CDS.380, Psychrobacter_cryohalolentis_S28_bc23__testmultiplegenomes.RAST.CDS.397, Psychrobacter_cryohalolentis_S28_bc23__testmultiplegenomes.RAST.CDS.2624, Psychrobacter_cryohalolentis_S28_bc23__testmultiplegenomes.RAST.CDS.2623, Psychrobacter_cryohalolentis_S28_bc23__testmultiplegenomes.RAST.CDS.396

Subsystem: Biotin metabolism